Oleispira_sp_MAG_03_testmultiplegenomes (TheMEMOLab/SalmonMicrobialGenomeAtlas_SMGA): Glyoxylate and dicarboxylate metabolism
Organism: an organism or community that the file does not name
6 reactions and 10 genes.

reaction | equation | compartment | EC | gene rule | PMID
(R)-3-Hydroxybutanoyl-CoA:NADP+ oxidoreductase | (R)-3-hydroxybutanoyl-CoA(4-) + NADP+ <-> Acetoacetyl-CoA + H+ + NADPH | cytosol | - | Oleispira_sp._MAG_03__testmultiplegenomes.RAST.CDS.1214 | -
glu-L[c]:ferredoxin oxidoreductase (transaminating) | Oxidized ferredoxin + 2 L-glutamate <-> 2-Oxoglutarate + Reduced ferredoxin + L-glutamine | cytosol | - | Oleispira_sp._MAG_03__testmultiplegenomes.RAST.CDS.2609 | -
Glyoxylate synthase, reversible | CoA + H+ + L-malate <-> Acetyl-CoA + glyoxylate + H2O | cytosol | - | Oleispira_sp._MAG_03__testmultiplegenomes.RAST.CDS.2046 or Oleispira_sp._MAG_03__testmultiplegenomes.RAST.CDS.790 | -
Glyoxylate Oxidase | glyoxylate + H2O + NAD+ -> 2 H+ + NADH + oxalate(2-) | cytosol | - | Oleispira_sp._MAG_03__testmultiplegenomes.RAST.CDS.2709 or Oleispira_sp._MAG_03__testmultiplegenomes.RAST.CDS.321 | -
hydroxypyruvate isomerase | 3-hydroxypyruvate <-> 2-Hydroxy-3-oxopropanoate | cytosol | 5.3.1.22 | Oleispira_sp._MAG_03__testmultiplegenomes.RAST.CDS.3010 | -
Phosphoglycolate Phosphatase | 2-phosphonatoglycolate(3-) + H2O -> glycolate + phosphate | cytosol | 3.1.3.18 | Oleispira_sp._MAG_03__testmultiplegenomes.RAST.CDS.39 or Oleispira_sp._MAG_03__testmultiplegenomes.RAST.CDS.1833 or Oleispira_sp._MAG_03__testmultiplegenomes.RAST.CDS.1833 or Oleispira_sp._MAG_03__testmultiplegenomes.RAST.CDS.7 | -